1496.5997.PATRIC.KEGGprot.bhi (csbl/cdifficile_diet_interactions): Pentose phosphate pathway
Organism: an organism or community that the file does not name
16 reactions and 32 genes.
The model file names no subsystems; reactions are grouped by the subsystem or pathway that their identifiers have in BiGG, VMH, KEGG or MetaCyc, so a group may be only a fragment of its pathway.
The model names genes by KEGG entries, such as cdf:CD630_27800. These are probably homologs, not this organism's own genes.

- Ribose 1-phosphate ⇌ alpha-D-Ribose 5-phosphate in the cytosol. Phosphoglucomutase (EC 5.4.2.2, 5.4.2.7), encoded by cdf:CD630_27800 or cdc:CD196_1083 or cdf:CD630_15770 or salx:SALLE_v1c03860.
- D-Xylulose5-phosphate + alpha-D-Ribose 5-phosphate ⇌ Sedoheptulose7-phosphate + Glyceraldehyde3-phosphate in the cytosol. Transketolase (EC 2.2.1.1), encoded by cdf:CD630_34600 or rfa:A3L23_04943 or cdf:CD630_23220 or apv:Apar_0129 or cdf:CD630_23210 or cdf:CD630_34590.
- D-Xylulose5-phosphate + D-Erythrose4-phosphate ⇌ Glyceraldehyde3-phosphate + 6-O-phosphonato-beta-D-fructofuranose in the cytosol. D-Fructose 6-phosphate:D-glyceraldehyde-3-phosphate glycolaldehyde transferase (EC 2.2.1.1), encoded by cdf:CD630_34600 or rfa:A3L23_04943 or cdf:CD630_23220 or apv:Apar_0129 or cdf:CD630_23210 or cdf:CD630_34590.
- deoxyribose-5-phosphate ⇌ Acetaldehyde + Glyceraldehyde3-phosphate in the cytosol. 2-Deoxy-D-Ribose-5-Phosphate Acetaldehyde-Lyase (D-Glyceraldehyde-3-Phosphate-Forming) (EC 4.1.2.4), encoded by cdf:CD630_15020.
- 2-Keto-3-deoxy-6-phosphogluconate ⇌ Pyruvate + Glyceraldehyde3-phosphate in the cytosol. 2-Dehydro-3-Deoxy-D-Gluconate-6-Phosphate D-Glyceraldehyde-3-Phosphate-Lyase (EC 4.1.2.-, 4.1.2.14), encoded by str:Sterm_0677 or cdf:CD630_36260.
- Glyceraldehyde3-phosphate + Sedoheptulose7-phosphate ⇌ D-fructose-6-phosphate + D-Erythrose4-phosphate in the cytosol. Transaldolase (EC 2.2.1.2), encoded by pbq:C3V37_00130 or cdf:CD630_23290 or jeh:EJN90_09355.
- D-arabino-6-Phospho-hex-3-ulose ⇌ 6-O-phosphonato-beta-D-fructofuranose in the cytosol. D-Arabino-Hex-3-Ulose-6-Phosphate Isomerase (EC 5.3.1.27), encoded by mfv:Mfer_1158 or ast:Asulf_00165.
- deoxyribose-1-phosphate ⇌ deoxyribose-5-phosphate in the cytosol. 2-Deoxy-D-ribose 1-phosphate 1,5-phosphomutase (EC 5.4.2.7), encoded by cdc:CD196_1083.
- ADP + H+ + deoxyribose-5-phosphate ⇌ Thyminose + ATP in the cytosol. Deoxyribokinase (EC 2.7.1.15), encoded by cdf:CD630_02990 or pvl:AOB99_08105 or mbj:KQ51_01759.
- ATP + Glycerate ⇌ ADP + H+ + 2-Phospho-D-glycerate in the cytosol. ATP:(R)-glycerate 2-phosphotransferase (EC 2.7.1.-, 2.7.1.165, 2.7.1.31), encoded by cdc:CD196_2876 or caer:CSV91_07250.
- 6-Phospho-D-gluconate + NADP ⇌ NADPH + CO2 + D-Ribulose5-phosphate in the cytosol. Phosphogluconate Dehydrogenase (Decarboxylating) (EC 1.1.1.351, 1.1.1.44), encoded by mkr:MKOR_00050.
- D-Ribulose5-phosphate ⇌ D-Xylulose5-phosphate in the cytosol. Erythrose-4-Phosphate Epimerase (EC 5.1.3.1), encoded by cdf:CD630_23190 or ciu:G4D55_19145 or cdf:CD630_25750.
- ribose-5-phosphate ⇌ D-Ribulose5-phosphate in the cytosol. 5-phosphoribose isomerase (EC 5.3.1.6), encoded by hor:Hore_17930 or cdf:CD630_34800 or cdf:CD630_23200.
- D-Ribose + ATP ⇌ ADP + H+ + ribose-5-phosphate in the cytosol. Ribokinase (EC 2.7.1.15), encoded by cdf:CD630_02990 or pvl:AOB99_08105 or mbj:KQ51_01759.
- ATP + ribose-5-phosphate ⇌ AMP + H+ + PRPP in the cytosol. 5-phosphoribose pyrophosphorylase (EC 2.7.6.1), encoded by cdf:CD630_35140.
- ATP + 2-keto-3-deoxygluconate ⇌ 2-Dehydro-3-deoxy-D-galactonate 6-phosphate + ADP + H+ in the cytosol. ATP:2-dehydro-3-deoxy-D-gluconate 6-phosphotransferase (EC 2.7.1.45), encoded by cdc:CD196_3453.